Pathway: Pantothenate and CoA biosynthesis - Salmonella enterica subsp. enterica serovar Gallinarum/pullorum CDC1983-67
KEGG pathway sega00770
Organism: Salmonella enterica subsp. enterica serovar Gallinarum/pullorum CDC1983-67 (Prokaryotes > Bacteria > Enterobacteria > Salmonella)
The steps and any description are KEGG's general ones. This genome's genes are matched to them by orthology.
Class: Metabolism > Metabolism of cofactors and vitamins

[Pantothenate biosynthesis, valine/L-aspartate => pantothenate (module M00119, complete in this genome)]
1. L-Valine <=> 3-Methyl-2-oxobutanoic acid. L-Valine + 2-Oxoglutarate <=> 3-Methyl-2-oxobutanoic acid + L-Glutamate (R01214, EC 2.6.1.42). Catalysed by branched-chain amino acid aminotransferase: ilvE (SPUCDC_3507).
2. 3-Methyl-2-oxobutanoic acid => 2-Dehydropantoate. 5,10-Methylenetetrahydrofolate + 3-Methyl-2-oxobutanoic acid + H2O <=> Tetrahydrofolate + 2-Dehydropantoate (R01226, EC 2.1.2.11). Catalysed by 3-methyl-2-oxobutanoate hydroxymethyltransferase: panB (SPUCDC_0198).
3. 2-Dehydropantoate <=> (R)-Pantoate. (R)-Pantoate + NADP+ <=> 2-Dehydropantoate + NADPH + H+ (R02472, EC 1.1.1.169). Catalysed by 2-dehydropantoate 2-reductase: SPUCDC_0300, apbA (SPUCDC_2519).
4. New starting compound: L-Aspartate => beta-Alanine. L-Aspartate <=> beta-Alanine + CO2 (R00489, EC 4.1.1.11). Catalysed by aspartate 1-decarboxylase: panD (SPUCDC_0196).
5. (R)-Pantoate + beta-Alanine => Pantothenate. ATP + (R)-Pantoate + beta-Alanine <=> AMP + Diphosphate + Pantothenate (R02473, EC 6.3.2.1). Catalysed by pantoate--beta-alanine ligase: panC (SPUCDC_0197).

[Coenzyme A biosynthesis, pantothenate => CoA (module M00120, complete in this genome)]
1. Pantothenate => D-4'-Phosphopantothenate. ATP + Pantothenate <=> ADP + D-4'-Phosphopantothenate (R03018, EC 2.7.1.33). Catalysed by type I pantothenate kinase: coaA (SPUCDC_3428).
2. D-4'-Phosphopantothenate => (R)-4'-Phosphopantothenoyl-L-cysteine. CTP + D-4'-Phosphopantothenate + L-Cysteine <=> CMP + Diphosphate + (R)-4'-Phosphopantothenoyl-L-cysteine (R04231, EC 6.3.2.5). Catalysed by phosphopantothenoylcysteine decarboxylase / phosphopantothenate---cysteine ligase: SPUCDC_3820.
3. (R)-4'-Phosphopantothenoyl-L-cysteine => Pantetheine 4'-phosphate. (R)-4'-Phosphopantothenoyl-L-cysteine <=> Pantetheine 4'-phosphate + CO2 (R03269, EC 4.1.1.36). Catalysed by phosphopantothenoylcysteine decarboxylase / phosphopantothenate---cysteine ligase: SPUCDC_3820.
4. Pantetheine 4'-phosphate <=> Dephospho-CoA. ATP + Pantetheine 4'-phosphate <=> Diphosphate + Dephospho-CoA (R03035, EC 2.7.7.3). Catalysed by pantetheine-phosphate adenylyltransferase: kdtB (SPUCDC_3825).
5. Dephospho-CoA => CoA. ATP + Dephospho-CoA <=> ADP + CoA (R00130, EC 2.7.1.24). Catalysed by dephospho-CoA kinase: SPUCDC_0150.

[Further reactions]
- Pantetheine 4'-phosphate <=> Dephospho-CoA. Dephospho-CoA + H2O <=> Pantetheine 4'-phosphate + AMP (R03036, EC 3.6.1.9). Catalysed by nucleoside triphosphate diphosphatase: SPUCDC_2942.
- CoA + Apo-[acyl-carrier protein] => Acyl-carrier protein + Adenosine 3',5'-bisphosphate. CoA + Apo-[acyl-carrier protein] <=> Adenosine 3',5'-bisphosphate + Acyl-carrier protein (R01625, EC 2.7.8.7, 2.7.8.-). Catalysed by holo-[acyl-carrier protein] synthase: acpS (SPUCDC_0296); 4'-phosphopantetheinyl transferase: SPUCDC_3978.
- Acyl-carrier protein => Pantetheine 4'-phosphate + Apo-[acyl-carrier protein]. Acyl-carrier protein + H2O <=> Pantetheine 4'-phosphate + Apo-[acyl-carrier protein] (R01623, EC 3.1.4.14). Catalysed by acyl carrier protein phosphodiesterase: SPUCDC_2552.
- Pyruvate => (S)-2-Acetolactate. (S)-2-Acetolactate + CO2 <=> 2 Pyruvate (R00226, EC 2.2.1.6). Catalysed by acetolactate synthase I/II/III large subunit: ilvG (SPUCDC_3509), ilvB (SPUCDC_3757); acetolactate synthase I/III small subunit: ilvN (SPUCDC_3758), ilvH (SPUCDC_0124); acetolactate synthase II small subunit: ilvM (SPUCDC_3508).
- (S)-2-Acetolactate => (R)-2,3-Dihydroxy-3-methylbutanoate. (R)-2,3-Dihydroxy-3-methylbutanoate + NADP+ <=> (S)-2-Acetolactate + NADPH + H+ (R04439, EC 1.1.1.86). Catalysed by ketol-acid reductoisomerase: ilvC (SPUCDC_3501).
- (R)-2,3-Dihydroxy-3-methylbutanoate => 3-Methyl-2-oxobutanoic acid. (R)-2,3-Dihydroxy-3-methylbutanoate <=> 3-Methyl-2-oxobutanoic acid + H2O (R04441, EC 4.2.1.9). Catalysed by dihydroxy-acid dehydratase: SPUCDC_4035, ilvD (SPUCDC_3506).
- 5,6-Dihydrouracil <=> Uracil. 5,6-Dihydrouracil + NAD+ <=> Uracil + NADH + H+ (R00977, EC 1.3.1.1). Catalysed by dihydropyrimidine dehydrogenase (NAD+) subunit PreT: SPUCDC_0703; dihydropyrimidine dehydrogenase (NAD+) subunit PreA: yeiA (SPUCDC_0702).
- Pantetheine => Pantetheine 4'-phosphate. ATP + Pantetheine <=> ADP + Pantetheine 4'-phosphate (R02971, EC 2.7.1.33). Catalysed by type I pantothenate kinase: coaA.
- N-((R)-Pantothenoyl)-L-cysteine => (R)-4'-Phosphopantothenoyl-L-cysteine. ATP + N-((R)-Pantothenoyl)-L-cysteine <=> ADP + (R)-4'-Phosphopantothenoyl-L-cysteine (R04391, EC 2.7.1.33). Catalysed by type I pantothenate kinase: coaA.

[Compounds on the reference map, across all species]
CoA; Pyruvate; L-Aspartate; Adenosine 3',5'-bisphosphate; L-Cysteine; beta-Alanine; Uracil; 3-Methyl-2-oxobutanoic acid; L-Valine; Acyl-carrier protein; 5,6-Dihydrouracil; (R)-Pantoate; Spermine; Pantetheine; Pantothenate; Dephospho-CoA; 2-Dehydropantoate; (R)-4-Dehydropantoate; (R)-3,3-Dimethylmalate; Pantetheine 4'-phosphate; 3-Ureidopropionate; D-4'-Phosphopantothenate; Apo-[acyl-carrier protein]; N-((R)-Pantothenoyl)-L-cysteine; (R)-2,3-Dihydroxy-3-methylbutanoate; (R)-4'-Phosphopantothenoyl-L-cysteine; 3-Aminopropanal; Pantothenol; (S)-2-Acetolactate; (R)-4-Phosphopantoate

[Modules complete in this genome]
- Valine/isoleucine biosynthesis, pyruvate => valine / 2-oxobutanoate => isoleucine (M00019)
- Pantothenate biosynthesis, valine/L-aspartate => pantothenate (M00119)
- Coenzyme A biosynthesis, pantothenate => CoA (M00120)

[Related pathways]
- Glycolysis / Gluconeogenesis; Pyrimidine metabolism; Alanine, aspartate and glutamate metabolism; Cysteine and methionine metabolism; Arginine and proline metabolism; beta-Alanine metabolism; Propanoate metabolism
